One subsystem of AGORA2 Escherichia coli P0305260 12, a genome-scale metabolic model of Escherichia coli P0305260 12, version 2.01: 10 reactions and 8 genes.

1. acetyl-CoA C-acyltransferase (butanoyl-CoA) (r), EC 2.3.1.16
   Acetyl-CoA + Butanoyl-CoA ⇌ 3-Oxohexanoyl-CoA + Coenzyme A  (cytosol)
   Genes: (ECP030526012_RS20675 or ECP030526012_RS12385 or ECP030526012_RS13005) or (ECP030526012_RS13005 or ECP030526012_RS12385 or ECP030526012_RS15415 or ECP030526012_RS20675)

2. acetyl-CoA C-acyltransferase (hexanoyl-CoA) (r), EC 2.3.1.16
   Acetyl-CoA + Hexanoyl-CoA (n-C6:0CoA) ⇌ 3-Oxooctanoyl-CoA + Coenzyme A  (cytosol)
   Genes: ECP030526012_RS12385 or ECP030526012_RS13005 or ECP030526012_RS20675

3. acetyl-CoA C-acyltransferase (octanoyl-CoA) (r), EC 2.3.1.16
   Acetyl-CoA + Octanoyl-CoA (n-C8:0CoA) ⇌ 3-Oxodecanoyl-CoA + Coenzyme A  (cytosol)
   Genes: ECP030526012_RS20675 or ECP030526012_RS13005 or ECP030526012_RS12385

4. acetyl-CoA C-acyltransferase (decanoyl-CoA) (r), EC 2.3.1.16
   Acetyl-CoA + Decanoyl-CoA (n-C10:0CoA) ⇌ 3-Oxododecanoyl-CoA + Coenzyme A  (cytosol)
   Genes: ECP030526012_RS13005 or ECP030526012_RS12385 or ECP030526012_RS20675

5. acetyl-CoA C-acyltransferase (dodecanoyl-CoA) (r), EC 2.3.1.16
   Acetyl-CoA + Dodecanoyl-CoA (n-C12:0CoA) ⇌ 3-Oxotetradecanoyl-CoA + Coenzyme A  (cytosol)
   Genes: ECP030526012_RS13005 or ECP030526012_RS12385 or ECP030526012_RS20675

6. acetyl-CoA C-acyltransferase (tetradecanoyl-CoA) (r), EC 2.3.1.16
   Acetyl-CoA + Tetradecanoyl-CoA (n-C14:0CoA) ⇌ 3-oxopalmitoyl-CoA(4-) + Coenzyme A  (cytosol)
   Genes: ECP030526012_RS12385 or ECP030526012_RS13005 or ECP030526012_RS20675

7. Acetyl Coenzyme A Acp Transacylase, EC 2.3.1.38
   acyl carrier protein + Acetyl-CoA ⇌ Acetyl-ACP + Coenzyme A  (cytosol)
   Genes: ECP030526012_RS05690 and ECP030526012_RS05670

8. Butyrobetainyl-CoA conversion to crotonobetainyl-CoA
   gamma-butyrobetainyl-CoA + Nicotinamide adenine dinucleotide ⇌ crotonobetainyl-CoA + proton + Nicotinamide adenine dinucleotide - reduced  (cytosol)

9. crotonobetainyl-CoA: carnitine CoA transferase, EC 2.8.3.21
   L-Carnitine + crotonobetainyl-CoA ⇌ L-Carnitinyl-CoA + crotonobetaine  (cytosol)
   Genes: ECP030526012_RS00130

10. Malonyl Coenzyme A-Acp Transacylase, EC 2.3.1.85
   acyl carrier protein + Malonyl-CoA ⇌ Coenzyme A + Malonyl-[acyl-carrier protein]  (cytosol)
   Genes: ECP030526012_RS05675

Genes: ECP030526012_RS20675, ECP030526012_RS12385, ECP030526012_RS13005, ECP030526012_RS15415, ECP030526012_RS05690, ECP030526012_RS05670, ECP030526012_RS00130, ECP030526012_RS05675

Subsystem: Fatty acid oxidation